Vitamin B6 metabolism in Neisseria flavescens SK114
Subsystem of AGORA 1.03 Neisseria flavescens SK114, a genome-scale metabolic model of Neisseria flavescens SK114. It holds 14 reactions and 9 genes.

1. Erythrose 4-phosphate dehydrogenase, EC 1.2.1.72
   D-Erythrose 4-phosphate + H2O + NAD+ <-> 4-Phospho-D-erythronate + 2 H+ + NADH  (cytosol)
   Genes: 596320.3.peg.1951

2. Erythronate 4-phosphate (4per) dehydrogenase, EC 1.1.1.290
   4-Phospho-D-erythronate + NAD+ <-> H+ + NADH + 2-Oxo-3-hydroxy-4-phosphobutanoate  (cytosol)

3. O-Phospho-4-hydroxy-L-threonine:2-oxoglutarate aminotransferase, EC 2.6.1.52
   L-glutamate(1-) + 2-Oxo-3-hydroxy-4-phosphobutanoate <-> 2-Oxoglutarate + O-Phospho-4-hydroxy-L-threonine  (cytosol)
   Genes: 596320.3.peg.517

4. 4-Hydroxy-L-threonine synthase, EC 4.2.3, 4.2.3.1
   H2O + O-Phospho-4-hydroxy-L-threonine -> 4-Hydroxy-L-threonine + phosphate  (cytosol)
   Genes: g.2606.peg.44

5. Pyridoxine 5-phosphate synthase
   1-deoxy-D-xylulose 5-phosphate + NAD+ + O-Phospho-4-hydroxy-L-threonine -> CO2 + 2 H2O + H+ + NADH + Pyridoxine 5-phosphate + phosphate  (cytosol)
   Genes: 596320.3.peg.1809

6. Pyridoxine 5-Phosphate Oxidase
   O2 + Pyridoxine 5-phosphate -> Hydrogen peroxide + Pyridoxal 5-phosphate  (cytosol)
   Genes: g.2606.peg.0

7. pyridoxine 5-phosphate oxidase (anaerboic
   NAD+ + Pyridoxine 5-phosphate -> H+ + NADH + Pyridoxal 5-phosphate  (cytosol)
   Genes: 596320.3.peg.1850

8. NAD-dependent threonine 4-phosphate dehydrogenase
   NAD+ + O-Phospho-4-hydroxy-L-threonine <-> 2-Amino-3-oxo-4-phosphonooxybutyrate + H+ + NADH  (cytosol)
   Genes: g.2606.peg.1380 or g.2606.peg.1380

9. 4-hydroxythreonine-4-phosphate dehydrogenase
   2-Amino-3-oxo-4-phosphonooxybutyrate + H+ -> 3-Amino-2-oxopropyl phosphate + CO2  (cytosol)
   Genes: g.2606.peg.1380

10. pyridoxine 5-phosphate synthase
   3-Amino-2-oxopropyl phosphate + 1-deoxy-D-xylulose 5-phosphate -> 2 H2O + H+ + Pyridoxine 5-phosphate + phosphate  (cytosol)
   Genes: g.2606.peg.817

11. Pyridoxamine Kinase, EC 2.7.1.35
   ATP + Pyridoxamine -> ADP + H+ + Pyridoxamine 5-phosphate  (cytosol)
   Genes: g.2606.peg.271

12. Pyridoxamine 5-Phosphate Oxidase
   H2O + O2 + Pyridoxamine 5-phosphate -> Hydrogen peroxide + Ammonium + Pyridoxal 5-phosphate  (cytosol)
   Genes: 596320.3.peg.1850

13. Pyridoxal Kinase, EC 2.7.1.35
   ATP + Pyridoxal -> ADP + H+ + Pyridoxal 5-phosphate  (cytosol)
   Genes: g.2606.peg.271

14. Pyridoxine Kinase, EC 2.7.1.35
   ATP + Pyridoxine -> ADP + H+ + Pyridoxine 5-phosphate  (cytosol)
   Genes: g.2606.peg.271